m9-EX_T4hcinnm_e:4.04Context_Model (extrevaro/e-merlin): Histidine metabolism
Organism: Pseudomonas putida KT2440
18 reactions and 18 genes.
The model file names no subsystems; reactions are grouped by the subsystem or pathway that their identifiers have in BiGG, VMH, KEGG or MetaCyc, so a group may be only a fragment of its pathway.

- ATP C10H12N5O13P3 + Alpha-D-Ribose 5-phosphate <-> AMP C10H12N5O7P + H+ + 5-Phospho-alpha-D-ribose 1-diphosphate in the cytosol. Phosphoribosylpyrophosphate synthetase (EC 2.7.6.1), encoded by PP_0722.
- ATP C10H12N5O13P3 + 5-Phospho-alpha-D-ribose 1-diphosphate -> Diphosphate + 1-(5-Phosphoribosyl)-ATP in the cytosol. ATP phosphoribosyltransferase (EC 2.4.2.17), encoded by PP_0965 and PP_4890.
- H2O + 1-(5-Phosphoribosyl)-ATP -> H+ + Diphosphate + 1-(5-Phosphoribosyl)-AMP in the cytosol. Phosphoribosyl-ATP pyrophosphatase (EC 3.6.1.31), encoded by PP_5015.
- H2O + 1-(5-Phosphoribosyl)-AMP -> 1-(5-Phosphoribosyl)-5-[(5-phosphoribosylamino)methylideneamino]imidazole-4-carboxamide in the cytosol. Phosphoribosyl-AMP cyclohydrolase (EC 3.5.4.19), encoded by PP_5014.
- 1-(5-Phosphoribosyl)-5-[(5-phosphoribosylamino)methylideneamino]imidazole-4-carboxamide <-> 5-[(5-phospho-1-deoxyribulos-1-ylamino)methylideneamino]-1-(5-phosphoribosyl)imidazole-4-carboxamide in the cytosol. 1-(5-phosphoribosyl)-5-[(5-phosphoribosylamino)methylideneamino)imidazole-4-carboxamide isomerase (EC 5.3.1.16), encoded by PP_0292.
- L-Glutamine + 5-[(5-phospho-1-deoxyribulos-1-ylamino)methylideneamino]-1-(5-phosphoribosyl)imidazole-4-carboxamide -> 5-Amino-1-(5-Phospho-D-ribosyl)imidazole-4-carboxamide + D-erythro-1-(Imidazol-4-yl)glycerol 3-phosphate + L-Glutamate + H+ in the cytosol. Imidazole-glycerol-3-phosphate synthase (EC 2.4.2.-, 4.1.3.-, 4.3.2.), encoded by PP_0290 and PP_0293.
- D-erythro-1-(Imidazol-4-yl)glycerol 3-phosphate -> H2O + 3-(Imidazol-4-yl)-2-oxopropyl phosphate in the cytosol. Imidazoleglycerol-phosphate dehydratase (EC 4.2.1.19), encoded by PP_0289.
- L-Glutamate + 3-(Imidazol-4-yl)-2-oxopropyl phosphate -> 2-Oxoglutarate + L-Histidinol phosphate in the cytosol. Histidinol-phosphate transaminase (EC 2.6.1.9), encoded by PP_0967.
- H2O + L-Histidinol phosphate -> L-Histidinol + Phosphate in the cytosol. Histidinol-phosphatase (EC 3.1.3.15), encoded by PP_0059.
- H2O + L-Histidinol + 2 NAD+ -> 3 H+ + L-Histidine + 2 NADH in the cytosol. Histidinol dehydrogenase (EC 1.1.1.23), encoded by PP_0966.
- L-Histidine -> Ammonium + Urocanate C6H5N2O2 in the cytosol. Histidase r (EC 4.3.1.3), encoded by PP_5032.
- H2O + Urocanate C6H5N2O2 -> 4-Imidazolone-5-propanoate in the cytosol. Urocanase (EC 4.2.1.49), encoded by PP_5033.
- 4-Imidazolone-5-propanoate + H2O -> N-Formimidoyl-L-glutamate + H+ in the cytosol. Imidazolonepropionase (EC 3.5.2, 3.5.2.7), encoded by PP_5030.
- N-Formimidoyl-L-glutamate + H2O + H+ -> N-Formyl-L-glutamate + Ammonium in the cytosol. N formimino L glutamate inimohydrolase, encoded by PP_5036.
- N-Formyl-L-glutamate + H2O -> Formate + L-Glutamate in the cytosol. N Formyl L glutamate amidohydrolase, encoded by PP_5029.
- H2O + L-Histidinol + 2 NAD+ -> 4 H+ + L-Histidine + 2 NADH in the cytosol. Histidinol dehydrogenase, cytosol (EC 1.1.1.23), encoded by PP_0966.
- 1-(5-Phosphoribosyl)-5-[(5-phosphoribosylamino)methylideneamino]imidazole-4-carboxamide -> 5-[(5-phospho-1-deoxyribulos-1-ylamino)methylideneamino]-1-(5-phosphoribosyl)imidazole-4-carboxamide in the cytosol. 1-(5-phosphoribosyl)-5-[(5-phosphoribosylamino)methylideneamino)imidazole-4-carboxamide isomerase (EC 5.3.1.16), encoded by PP_0292 or PP_0293.
- H2O + 1-(5-Phosphoribosyl)-AMP -> 1-(5-Phosphoribosyl)-5-[(5-phosphoribosylamino)methylideneamino]imidazole-4-carboxamide in the cytosol. Phosphoribosyl-AMP cyclohydrolase (EC 3.5.4.19), encoded by PP_3320 or PP_5014.

Genes: PP_5036, PP_5032, PP_0966, PP_0059, PP_0967, PP_0290, PP_0293, PP_0289, PP_5030, PP_5029, PP_5014, PP_5015, PP_0292, PP_0722, PP_5033, PP_3320, PP_0965, PP_4890